Transport, extracellular in Enterococcus faecium HF50104
Subsystem of AGORA2 Enterococcus faecium HF50104, a genome-scale metabolic model of Enterococcus faecium HF50104, version 2.01. It holds 155 reactions and 175 genes.

- 1,2-Diacyl-sn-glycerol (dioctadecanoyl, n-C18:0) [extracellular space] => 1,2-Diacyl-sn-glycerol (dioctadecanoyl, n-C18:0) [cytosol]. 1,2 diacylglycerol transport (extracellular to cytoplasm, n-C18:0), no gene assigned.
- 1,5-Diaminopentane [cytosol] => 1,5-Diaminopentane [extracellular space]. 1,5-Diaminopentane (cadaverine) export, no gene assigned.
- 2-Oxobutanoate [extracellular space] + H+ [extracellular space] <=> 2-Oxobutanoate [cytosol] + H+ [cytosol]. 2-Oxobutanoate transport via proton symport, reversible, no gene assigned.
- Acetaldehyde [extracellular space] <=> Acetaldehyde [cytosol]. Acetaldehyde Reversible Transport, no gene assigned.
- N-acetyl-D-glucosamine [extracellular space] + H+ [extracellular space] => N-acetyl-D-glucosamine [cytosol] + H+ [cytosol]. N-acetylglucosamine transport via proton symport irreversible, no gene assigned.
- N-acetyl-D-glucosamine [extracellular space] + Phosphoenolpyruvate [cytosol] => N-acetyl-D-glucosamine 6-phosphate(2-) [cytosol] + Pyruvate [cytosol]. N-Acetyl-D-glucosamine transport via PEP:Pyr PTS (EC 2.7.1.69), encoded by SQW_RS12745 and (SQW_RS17165 or SQW_RS09580) and (SQW_RS09580 or SQW_RS17165) and unknown gene.
- (R)-Acetoin [extracellular space] <=> (R)-Acetoin [cytosol]. R acetoin diffusion, no gene assigned.
- Acetate [extracellular space] <=> Acetate [cytosol]. acetate transporter, no gene assigned.
- Adenosine [extracellular space] + H+ [extracellular space] <=> Adenosine [cytosol] + H+ [cytosol]. Adenosine Transport Cnt3, no gene assigned.
- Adenosylcobalamin [extracellular space] + ATP [cytosol] + H2O [cytosol] => Adenosylcobalamin [cytosol] + ADP [cytosol] + H+ [cytosol] + phosphate [cytosol]. Adenosylcobalamin transport via ABC system, encoded by 1157480.3.1780_58.peg.
- L-alanyl-L-aspartate [extracellular space] + ATP [cytosol] + H2O [cytosol] => ADP [cytosol] + L-alanyl-L-aspartate [cytosol] + H+ [cytosol] + phosphate [cytosol]. L-alanyl-L-aspartate transport via ABC system, encoded by (SQW_RS04080 or SQW_RS11035) or (SQW_RS11025 or SQW_RS04090) or (SQW_RS04075 or SQW_RS11030) or (SQW_RS04095 or SQW_RS11010).
- L-alanyl-L-glutamine [extracellular space] + ATP [cytosol] + H2O [cytosol] => ADP [cytosol] + L-alanyl-L-glutamine [cytosol] + H+ [cytosol] + phosphate [cytosol]. L-alanyl-L-glutamine transport via ABC system, encoded by (SQW_RS11035 or SQW_RS04080) or (SQW_RS04090 or SQW_RS11025) or (SQW_RS11030 or SQW_RS04075) or (SQW_RS04095 or SQW_RS11010).
- L-alanyl-L-glutamate [extracellular space] + ATP [cytosol] + H2O [cytosol] => ADP [cytosol] + L-alanyl-L-glutamate [cytosol] + H+ [cytosol] + phosphate [cytosol]. L-alanyl-L-glutamate transport via ABC system, encoded by (SQW_RS11035 or SQW_RS04080) or (SQW_RS04090 or SQW_RS11025) or (SQW_RS11030 or SQW_RS04075) or (SQW_RS11010 or SQW_RS04095).
- L-alanylglycine [extracellular space] + ATP [cytosol] + H2O [cytosol] => ADP [cytosol] + L-alanylglycine [cytosol] + H+ [cytosol] + phosphate [cytosol]. L-alanylglycine transport via ABC system, encoded by (SQW_RS04080 or SQW_RS11035) or (SQW_RS04090 or SQW_RS11025) or (SQW_RS04075 or SQW_RS11030) or (SQW_RS11010 or SQW_RS04095).
- L-alanyl-L-histidine [extracellular space] + ATP [cytosol] + H2O [cytosol] => ADP [cytosol] + L-alanyl-L-histidine [cytosol] + H+ [cytosol] + phosphate [cytosol]. L-alanyl-L-histidine transport via ABC system, encoded by (SQW_RS04080 or SQW_RS11035) or (SQW_RS11025 or SQW_RS04090) or (SQW_RS04075 or SQW_RS11030) or (SQW_RS11010 or SQW_RS04095).
- L-alanyl-L-leucine [extracellular space] + ATP [cytosol] + H2O [cytosol] => ADP [cytosol] + L-alanyl-L-leucine [cytosol] + H+ [cytosol] + phosphate [cytosol]. L-alanyl-L-leucine transport via ABC system, encoded by (SQW_RS11035 or SQW_RS04080) or (SQW_RS11025 or SQW_RS04090) or (SQW_RS11030 or SQW_RS04075) or (SQW_RS04095 or SQW_RS11010).
- L-alanine [extracellular space] <=> L-alanine [cytosol]. Transport of Alanine via Pat4, encoded by 1157480.3.162.peg or 1157480.3.324.peg or 1157480.3.2593.peg.
- L-alanyl-L-threonine [extracellular space] + ATP [cytosol] + H2O [cytosol] => ADP [cytosol] + L-alanyl-L-threonine [cytosol] + H+ [cytosol] + phosphate [cytosol]. L-alanyl-L-threonine transport via ABC system, encoded by (SQW_RS04080 or SQW_RS11035) or (SQW_RS04090 or SQW_RS11025) or (SQW_RS11030 or SQW_RS04075) or (SQW_RS04095 or SQW_RS11010).
- Arbutin [extracellular space] + Phosphoenolpyruvate [cytosol] => Arbutin 6-phosphate [cytosol] + Pyruvate [cytosol]. arbutin transport via PEP:Pyr PTS, encoded by unknown genes and SQW_RS12745 and unknown genes.
- L-arabinose [extracellular space] + ATP [cytosol] + H2O [cytosol] => ADP [cytosol] + L-arabinose [cytosol] + H+ [cytosol] + phosphate [cytosol]. L-arabinose transport via ABC system (EC 3.6.3.17), encoded by (SQW_RS09000 and SQW_RS09010 and SQW_RS09005) or SQW_RS11085 or SQW_RS16355 or SQW_RS16350 or SQW_RS16345.
- L-arginine [extracellular space] + H+ [extracellular space] => L-arginine [cytosol] + H+ [cytosol]. L arginine transport in via proton symport, no gene assigned.
- L-arginine [extracellular space] + Ornithine [cytosol] <=> L-arginine [cytosol] + Ornithine [extracellular space]. Y+Lat2 Utilized Transport, encoded by 1157480.3.2099.peg or 1157480.3.2583.peg or 1157480.3.2680.peg.
- Arsenobetaine [extracellular space] + ATP [cytosol] + H2O [cytosol] => ADP [cytosol] + Arsenobetaine [cytosol] + H+ [cytosol] + phosphate [cytosol]. arsenobetaine transport in via ABC system, encoded by SQW_RS10485 and SQW_RS10490 and SQW_RS10490.
- ATP [cytosol] + Biotin [extracellular space] + H2O [cytosol] => ADP [cytosol] + Biotin [cytosol] + H+ [cytosol] + phosphate [cytosol]. Biotin transport via ABC system, encoded by 1157480.3.140_16.peg.
- calcium(2+) [extracellular space] + H+ [cytosol] => calcium(2+) [cytosol] + H+ [extracellular space]. Calcium transport via proton antiport, irreversible, no gene assigned.
- ATP [cytosol] + Cadmium [cytosol] + H2O [cytosol] => ADP [cytosol] + Cadmium [extracellular space] + H+ [cytosol] + phosphate [cytosol]. cadmium transport out via ABC system (EC 3.6.3.3, 3.6.3.46), encoded by SQW_RS06180 or SQW_RS06190 or SQW_RS06535 or SQW_RS06225 or SQW_RS06560 or SQW_RS06530 or SQW_RS12885 or SQW_RS16200 or SQW_RS06240.
- Cadmium [cytosol] + H+ [extracellular space] + potassium [extracellular space] <=> Cadmium [extracellular space] + H+ [cytosol] + potassium [cytosol]. cadmium transport out via antiport, reversible, encoded by SQW_RS12650.
- potassium [extracellular space] <=> potassium [cytosol]. potassium transport via uniport reversible (facilitated diffusion), no gene assigned.
- H+ [extracellular space] + potassium [cytosol] => H+ [cytosol] + potassium [extracellular space]. potassium proton antiporter irreversible, encoded by (SQW_RS10855 or SQW_RS07320) or SQW_RS12630.
- H+ [extracellular space] + potassium [extracellular space] + Zinc [cytosol] <=> H+ [cytosol] + potassium [cytosol] + Zinc [extracellular space]. Zinc transport out via antiport, encoded by SQW_RS12650.
- ATP [cytosol] + H2O [cytosol] + Zinc [extracellular space] => ADP [cytosol] + H+ [cytosol] + phosphate [cytosol] + Zinc [cytosol]. zinc transport via ABC system (EC 3.6.3.5), encoded by SQW_RS09780 and SQW_RS09775 and SQW_RS09785.
- cellobiose [extracellular space] + Phosphoenolpyruvate [cytosol] => 6-Phospho-beta-D-glucosyl-(1,4)-D-glucose [cytosol] + Pyruvate [cytosol]. cellobiose transport via PEPPyr PTS, encoded by ((SQW_RS10615 or SQW_RS04980 or SQW_RS08975 or SQW_RS12415 or SQW_RS05000 or SQW_RS17150 or SQW_RS17100) and (SQW_RS04995 or SQW_RS12410 or SQW_RS08965)) or (SQW_RS08955 or SQW_RS04990 or SQW_RS12405 or SQW_RS07060).
- ATP [cytosol] + L-cysteinylglycine [extracellular space] + H2O [cytosol] => ADP [cytosol] + L-cysteinylglycine [cytosol] + H+ [cytosol] + phosphate [cytosol]. L-cysteinylglycine transport via ABC system, encoded by (SQW_RS04080 or SQW_RS11035) or (SQW_RS11025 or SQW_RS04090) or (SQW_RS11030 or SQW_RS04075) or (SQW_RS04095 or SQW_RS11010).
- ATP [cytosol] + Choline [extracellular space] + H2O [cytosol] => ADP [cytosol] + Choline [cytosol] + H+ [cytosol] + phosphate [cytosol]. choline transport via ABC system, encoded by SQW_RS04510 and SQW_RS04520 and SQW_RS04515 and SQW_RS04525.
- Choline [extracellular space] + H+ [extracellular space] <=> Choline [cytosol] + H+ [cytosol]. choline transport via proton symport, reversible, encoded by SQW_RS10865.
- ATP [cytosol] + Choline sulfate [extracellular space] + H2O [cytosol] => ADP [cytosol] + Choline sulfate [cytosol] + H+ [cytosol] + phosphate [cytosol]. Choline ABC transport, encoded by SQW_RS04525 and SQW_RS04515 and SQW_RS04520 and SQW_RS04510.
- CO2 [extracellular space] <=> CO2 [cytosol]. CO2 Transporter via Diffusion, no gene assigned.
- Co2+ [cytosol] <=> Co2+ [extracellular space]. cobalt transport in/out via permease (no H+), encoded by SQW_RS12285.
- ATP [cytosol] + L-Carnitine [extracellular space] + H2O [cytosol] => ADP [cytosol] + L-Carnitine [cytosol] + H+ [cytosol] + phosphate [cytosol]. L-carnitine transport via ABC system, encoded by SQW_RS04525 and SQW_RS04515 and SQW_RS04520 and SQW_RS04510.
- ATP [cytosol] + crotonobetaine [extracellular space] + H2O [cytosol] => ADP [cytosol] + crotonobetaine [cytosol] + H+ [cytosol] + phosphate [cytosol]. Crotono-betaine ABC transport, encoded by SQW_RS10490 and SQW_RS10485 and SQW_RS10490.
- D-alanine [extracellular space] + H+ [extracellular space] <=> D-alanine [cytosol] + H+ [cytosol]. D-Alanine Transport via Proton Symport, encoded by (SQW_RS04320 or SQW_RS05065) or (unknown gene and (SQW_RS05065 or SQW_RS04320)).
- ATP [cytosol] + Gemcitabine [extracellular space] + H2O [cytosol] => ADP [cytosol] + Gemcitabine [cytosol] + H+ [cytosol] + phosphate [cytosol]. Gemcitabine (2,2-difluorodeoxycytidine) Purine nucleoside ABC transporter, no gene assigned.
- 2,2-Difluorodeoxyuridine [cytosol] => 2,2-Difluorodeoxyuridine [extracellular space]. 2,2-Difluorodeoxyuridine export, no gene assigned.
- L-dopa [extracellular space] + Dopamine [cytosol] <=> L-dopa [cytosol] + Dopamine [extracellular space]. L-Dopa/Dopamine antiport, encoded by 1157480.3.323.peg or 1157480.3.390.peg.
- L-dopa [extracellular space] + Dopamine [cytosol] + H+ [cytosol] + Sodium [extracellular space] <=> L-dopa [cytosol] + Dopamine [extracellular space] + H+ [extracellular space] + Sodium [cytosol]. L-Dopa/Dopamine antiport via Na+ and proton, encoded by 1157480.3.391.peg.
- ATP [cytosol] + 2-deoxy-D-ribose [extracellular space] + H2O [cytosol] => ADP [cytosol] + 2-deoxy-D-ribose [cytosol] + H+ [cytosol] + phosphate [cytosol]. Deoxyribose transport via ABC system, encoded by unknown genes and SQW_RS05550 and unknown gene.
- H+ [extracellular space] + D-serine [extracellular space] <=> H+ [cytosol] + D-serine [cytosol]. d_Serine transport via proton symport, encoded by SQW_RS05065 or SQW_RS04320.
- H+ [extracellular space] + D-lactate [extracellular space] <=> H+ [cytosol] + D-lactate [cytosol]. D-Lactate Transport via Proton Symport, no gene assigned.
- Ethanol [extracellular space] + H+ [extracellular space] <=> Ethanol [cytosol] + H+ [cytosol]. ethanol reversible transport via proton symport, no gene assigned.
- ATP [cytosol] + Fe2+ [extracellular space] + H2O [cytosol] => ADP [cytosol] + Fe2+ [cytosol] + H+ [cytosol] + phosphate [cytosol]. iron (II) transport via ABC system, encoded by SQW_RS10470.
- ATP [cytosol] + Fe3+ [extracellular space] + H2O [cytosol] => ADP [cytosol] + Fe3+ [cytosol] + H+ [cytosol] + phosphate [cytosol]. iron (III) transport via ABC system (EC 3.6.3.30), no gene assigned.
- ATP [cytosol] + Ferrichrome [extracellular space] + H2O [cytosol] => ADP [cytosol] + Ferrichrome [cytosol] + H+ [cytosol] + phosphate [cytosol]. Ferrichrome transport via ABC module, encoded by SQW_RS04140 and SQW_RS04145 and SQW_RS04130.
- Formate [extracellular space] + H+ [extracellular space] <=> Formate [cytosol] + H+ [cytosol]. formate transport in via proton symport, encoded by SQW_RS04230.
- D-Fructose [extracellular space] + Phosphoenolpyruvate [cytosol] => D-Fructose 1-phosphate [cytosol] + Pyruvate [cytosol]. D-fructose transport via PEP:Pyr PTS, encoded by (SQW_RS11690 or SQW_RS14465 or SQW_RS11685) and SQW_RS12745 and (SQW_RS11690 or SQW_RS14465) and unknown gene and (SQW_RS14465 or SQW_RS11690).
- D-Fructose [extracellular space] <=> D-Fructose [cytosol]. Transport of D-Fructose via Uniport, no gene assigned.
- galactitol [extracellular space] + Phosphoenolpyruvate [cytosol] => Galactitol 1-phosphate [cytosol] + Pyruvate [cytosol]. Galactitol transport via PEP:Pyr PTS, encoded by unknown genes and SQW_RS12745 and unknown genes.
- ATP [cytosol] + D-Galactose [extracellular space] + H2O [cytosol] => ADP [cytosol] + D-Galactose [cytosol] + H+ [cytosol] + phosphate [cytosol]. D-galactose transport via ABC system (EC 3.6.3.17), no gene assigned.
- D-Galactose [extracellular space] <=> D-Galactose [cytosol]. Galactose Transport (Uniport), no gene assigned.
- D-Glucosamine [extracellular space] + Phosphoenolpyruvate [cytosol] => D-Glucosamine 6-phosphate [cytosol] + Pyruvate [cytosol]. D-glucosamine transport via PEP:Pyr PTS, encoded by unknown gene and SQW_RS12745.
- ATP [cytosol] + gamma-butyrobetaine [extracellular space] + H2O [cytosol] => ADP [cytosol] + gamma-butyrobetaine [cytosol] + H+ [cytosol] + phosphate [cytosol]. gbbtn[c] ABC transport, encoded by SQW_RS10485 and SQW_RS10490 and SQW_RS10490.
- ATP [cytosol] + D-glucose [extracellular space] + H2O [cytosol] => ADP [cytosol] + D-glucose [cytosol] + H+ [cytosol] + phosphate [cytosol]. D-glucose transport via ABC system (EC 3.6.3.17), encoded by (SQW_RS09005 and SQW_RS09010 and SQW_RS09000) or SQW_RS11085.
- D-glucose [extracellular space] + Phosphoenolpyruvate [cytosol] => D-Glucose 6-phosphate [cytosol] + Pyruvate [cytosol]. D-glucose transport via PEP:Pyr PTS, encoded by unknown genes and SQW_RS12745 and unknown genes or (SQW_RS05395 and SQW_RS05395).
- ATP [cytosol] + L-glutamine [extracellular space] + H2O [cytosol] => ADP [cytosol] + L-glutamine [cytosol] + H+ [cytosol] + phosphate [cytosol]. L-glutamine transport via ABC system (EC 3.6.3.21), encoded by SQW_RS16025 and unknown gene and SQW_RS14310.
- 4-Aminobutanoate [cytosol] + L-glutamate [extracellular space] <=> 4-Aminobutanoate [extracellular space] + L-glutamate [cytosol]. 4-aminobutyrate/glutamate antiport, encoded by SQW_RS04835 or SQW_RS15185.
- ATP [cytosol] + Glycyl-L-asparagine [extracellular space] + H2O [cytosol] => ADP [cytosol] + Glycyl-L-asparagine [cytosol] + H+ [cytosol] + phosphate [cytosol]. Glycyl-L-asparagine transport via ABC system, encoded by (SQW_RS11035 or SQW_RS04080) or (SQW_RS11025 or SQW_RS04090) or (SQW_RS04075 or SQW_RS11030) or (SQW_RS11010 or SQW_RS04095).
- ATP [cytosol] + Glycyl-L-aspartate [extracellular space] + H2O [cytosol] => ADP [cytosol] + Glycyl-L-aspartate [cytosol] + H+ [cytosol] + phosphate [cytosol]. Glycyl-L-aspartate transport via ABC system, encoded by (SQW_RS11035 or SQW_RS04080) or (SQW_RS04090 or SQW_RS11025) or (SQW_RS04075 or SQW_RS11030) or (SQW_RS04095 or SQW_RS11010).
- ATP [cytosol] + glycine betaine [extracellular space] + H2O [cytosol] => ADP [cytosol] + glycine betaine [cytosol] + H+ [cytosol] + phosphate [cytosol]. Glycine betaine transport via ABC system, encoded by (SQW_RS10490 and SQW_RS10490 and SQW_RS10485) or SQW_RS16615 or SQW_RS16620 or SQW_RS10485.
- ATP [cytosol] + Gly-Cys [extracellular space] + H2O [cytosol] => ADP [cytosol] + Gly-Cys [cytosol] + H+ [cytosol] + phosphate [cytosol]. Gly-Cys ABC transporter, encoded by (SQW_RS11035 or SQW_RS04080) or (SQW_RS04090 or SQW_RS11025) or (SQW_RS04075 or SQW_RS11030) or (SQW_RS04095 or SQW_RS11010).
- Glycerol [cytosol] <=> Glycerol [extracellular space]. Glycerol Transport via Channel, encoded by SQW_RS04185 or SQW_RS05250.
- ATP [cytosol] + Glycyl-L-glutamine [extracellular space] + H2O [cytosol] => ADP [cytosol] + Glycyl-L-glutamine [cytosol] + H+ [cytosol] + phosphate [cytosol]. Glycyl-L-glutamine transport via ABC system, encoded by (SQW_RS11035 or SQW_RS04080) or (SQW_RS11025 or SQW_RS04090) or (SQW_RS11030 or SQW_RS04075) or (SQW_RS04095 or SQW_RS11010).
- ATP [cytosol] + Glycyl-L-glutamate [extracellular space] + H2O [cytosol] => ADP [cytosol] + Glycyl-L-glutamate [cytosol] + H+ [cytosol] + phosphate [cytosol]. Glycyl-L-glutamate transport via ABC system, encoded by (SQW_RS04080 or SQW_RS11035) or (SQW_RS04090 or SQW_RS11025) or (SQW_RS11030 or SQW_RS04075) or (SQW_RS04095 or SQW_RS11010).
- Glycylleucine [extracellular space] + H+ [extracellular space] => Glycylleucine [cytosol] + H+ [cytosol]. Transport of Glycylleucine by the Apical Pept1 Amino Acid Transporters, encoded by (SQW_RS04080 or SQW_RS11035) or (SQW_RS04090 or SQW_RS11025) or (SQW_RS04075 or SQW_RS11030) or (SQW_RS11010 or SQW_RS04095).
- ATP [cytosol] + Glycyl-L-methionine [extracellular space] + H2O [cytosol] => ADP [cytosol] + Glycyl-L-methionine [cytosol] + H+ [cytosol] + phosphate [cytosol]. Glycyl-L-methionine transport via ABC system, encoded by (SQW_RS04080 or SQW_RS11035) or (SQW_RS04090 or SQW_RS11025) or (SQW_RS11030 or SQW_RS04075) or (SQW_RS04095 or SQW_RS11010).
- ATP [cytosol] + Glycylphenylalanine [extracellular space] + H2O [cytosol] => ADP [cytosol] + Glycylphenylalanine [cytosol] + H+ [cytosol] + phosphate [cytosol]. Glycyl-L-phenylalanine transport via ABC system, encoded by (SQW_RS04080 or SQW_RS11035) or (SQW_RS04090 or SQW_RS11025) or (SQW_RS04075 or SQW_RS11030) or (SQW_RS11010 or SQW_RS04095).
- ATP [cytosol] + Glycylproline [extracellular space] + H2O [cytosol] => ADP [cytosol] + Glycylproline [cytosol] + H+ [cytosol] + phosphate [cytosol]. Glycyl-L-proline transport via ABC system, encoded by (SQW_RS11035 or SQW_RS04080) or (SQW_RS11025 or SQW_RS04090) or (SQW_RS04075 or SQW_RS11030) or (SQW_RS11010 or SQW_RS04095).
- ATP [cytosol] + Glycyl-L-tyrosine [extracellular space] + H2O [cytosol] => ADP [cytosol] + Glycyl-L-tyrosine [cytosol] + H+ [cytosol] + phosphate [cytosol]. Glycyl-L-tyrosine transport via ABC system, encoded by (SQW_RS11035 or SQW_RS04080) or (SQW_RS11025 or SQW_RS04090) or (SQW_RS11030 or SQW_RS04075) or (SQW_RS04095 or SQW_RS11010).
- Glycine [extracellular space] + H+ [extracellular space] <=> Glycine [cytosol] + H+ [cytosol]. Glycine Reversible Transport via Proton Symport, encoded by 1157480.3.162_7.peg or 1157480.3.2593_7.peg or 1157480.3.324_7.peg.
- H2O [extracellular space] <=> H2O [cytosol]. H2O Transport via Diffusion, no gene assigned.
- ATP [cytosol] + H2O [cytosol] + Protoheme [extracellular space] => ADP [cytosol] + H+ [cytosol] + Protoheme [cytosol] + phosphate [cytosol]. Heme transport via ABC system (EC 3.6.3.41), no gene assigned.
- ATP [cytosol] + H2O [cytosol] + Hg2+ [cytosol] => ADP [cytosol] + H+ [cytosol] + Hg2+ [extracellular space] + phosphate [cytosol]. Mercury (Hg+2) ABC transporter, encoded by SQW_RS12885 or SQW_RS06240 or SQW_RS16200 or SQW_RS06530 or SQW_RS06560 or SQW_RS06225 or SQW_RS06190 or SQW_RS06535 or SQW_RS06180.
- L-histidine [cytosol] <=> L-histidine [extracellular space]. Transport of L-Histidine by Y+ Transporter, encoded by 1157480.3.2727_16.peg.
- 4-Amino-5-hydroxymethyl-2-methylpyrimidine [extracellular space] + ATP [cytosol] + H2O [cytosol] => 4-Amino-5-hydroxymethyl-2-methylpyrimidine [cytosol] + ADP [cytosol] + H+ [cytosol] + phosphate [cytosol]. Hydroxymethylpyrimidine transport via ABC, encoded by 1157480.3.1791.peg.
- Hypoxanthine [extracellular space] <=> Hypoxanthine [cytosol]. Hypoxanthine Transport, encoded by SQW_RS13000 or SQW_RS04735 or SQW_RS05205.
- H+ [extracellular space] + L-isoleucine [extracellular space] <=> H+ [cytosol] + L-isoleucine [cytosol]. L-isoleucine reversible transport via proton symport, encoded by SQW_RS04310 or SQW_RS06820.
- L-isoleucine [extracellular space] + Sodium [extracellular space] => L-isoleucine [cytosol] + Sodium [cytosol]. Transport of L-Isoleucine  via Sodium Symport, encoded by 1157480.3.160_27.peg.
- H+ [extracellular space] + Lactulose [extracellular space] <=> H+ [cytosol] + Lactulose [cytosol]. Lactulose transport via proton symport, no gene assigned.
- ATP [cytosol] + H2O [cytosol] + Lactose [extracellular space] => ADP [cytosol] + H+ [cytosol] + Lactose [cytosol] + phosphate [cytosol]. lactose transport via ABC system (import), no gene assigned.
- H+ [extracellular space] + L-leucine [extracellular space] <=> H+ [cytosol] + L-leucine [cytosol]. L-leucine reversible transport via proton symport, encoded by SQW_RS04310 or SQW_RS06820.
- L-leucine [extracellular space] + Sodium [extracellular space] => L-leucine [cytosol] + Sodium [cytosol]. Transport of L-Leucine via Sodium Symport, encoded by 1157480.3.160_27.peg.
- H+ [extracellular space] + L-lysine [extracellular space] <=> H+ [cytosol] + L-lysine [cytosol]. L-lysine reversible transport via proton symport, encoded by 1157480.3.163_28.peg or 1157480.3.164_23_24.peg or 1157480.3.164_23_24.peg.
- H+ [extracellular space] + L-lactate [extracellular space] <=> H+ [cytosol] + L-lactate [cytosol]. L-Lactate Reversible Transport via Proton Symport, no gene assigned.
- ATP [cytosol] + H2O [cytosol] + Maltohexaose [extracellular space] => ADP [cytosol] + H+ [cytosol] + Maltohexaose [cytosol] + phosphate [cytosol]. maltohexaose transport via ABC system, encoded by (SQW_RS18145 or SQW_RS18140 or SQW_RS15330) or (SQW_RS10685 or SQW_RS15335) or SQW_RS15325.
- ATP [cytosol] + H2O [cytosol] + maltotriose [extracellular space] => ADP [cytosol] + H+ [cytosol] + maltotriose [cytosol] + phosphate [cytosol]. Maltotriose transport via ABC system (EC 3.6.3), encoded by SQW_RS15325 and (SQW_RS10685 or SQW_RS15335) and unknown gene and (SQW_RS18140 or SQW_RS15330 or SQW_RS18145).
- ATP [cytosol] + H2O [cytosol] + Maltose [extracellular space] => ADP [cytosol] + H+ [cytosol] + Maltose [cytosol] + phosphate [cytosol]. maltose transport via ABC system (EC 3.6.3.19), encoded by (SQW_RS09005 and SQW_RS09010 and SQW_RS09000) or SQW_RS11085 or ((SQW_RS15335 or SQW_RS10685) and (SQW_RS18140 or SQW_RS15330 or SQW_RS18145) and SQW_RS15325).
- Maltose [extracellular space] + Phosphoenolpyruvate [cytosol] => Maltose 6-phosphate [cytosol] + Pyruvate [cytosol]. maltose transport via PEP:Pyr PTS, encoded by unknown gene and SQW_RS05395 and SQW_RS05395 and SQW_RS12745.
- ATP [cytosol] + H2O [cytosol] + mannotriose (beta-1,4) [extracellular space] => ADP [cytosol] + H+ [cytosol] + mannotriose (beta-1,4) [cytosol] + phosphate [cytosol]. mannotriose transport via ABC transporter, no gene assigned.
- ATP [cytosol] + H2O [cytosol] + D-Mannose [extracellular space] => ADP [cytosol] + H+ [cytosol] + D-Mannose [cytosol] + phosphate [cytosol]. mannose transport via ABC transporter, no gene assigned.
- D-Mannose [extracellular space] + Phosphoenolpyruvate [cytosol] => D-Mannose 6-phosphate [cytosol] + Pyruvate [cytosol]. D-mannose transport via PEP:Pyr PTS, encoded by (SQW_RS13195 or SQW_RS11135 or SQW_RS12215) or (SQW_RS12745 and (SQW_RS13185 or SQW_RS12200 or SQW_RS11125 or SQW_RS12205) and (SQW_RS12210 or SQW_RS11130) and (SQW_RS13200 or SQW_RS11120 or SQW_RS12205) and unknown gene).
- ATP [cytosol] + H2O [cytosol] + L-methionyl-L-alanine [extracellular space] => ADP [cytosol] + H+ [cytosol] + L-methionyl-L-alanine [cytosol] + phosphate [cytosol]. L-methionyl-L-alanine transport via ABC system, encoded by (SQW_RS11035 or SQW_RS04080) or (SQW_RS04090 or SQW_RS11025) or (SQW_RS04075 or SQW_RS11030) or (SQW_RS04095 or SQW_RS11010).
- ATP [cytosol] + H2O [cytosol] + D-Methionine [extracellular space] => ADP [cytosol] + H+ [cytosol] + D-Methionine [cytosol] + phosphate [cytosol]. D-methionine transport via ABC system, encoded by (SQW_RS07840 or SQW_RS08125) and (SQW_RS08120 or SQW_RS07835) and unknown gene.
- ATP [cytosol] + H2O [cytosol] + L-Methionine Sulfoxide [extracellular space] => ADP [cytosol] + H+ [cytosol] + L-Methionine Sulfoxide [cytosol] + phosphate [cytosol]. L-methionine S-oxide transport via ABC system, encoded by (SQW_RS07835 or SQW_RS08120) and (SQW_RS08125 or SQW_RS07840) and unknown gene.
- ATP [cytosol] + H2O [cytosol] + L-methionine-R-sulfoxide [extracellular space] => ADP [cytosol] + H+ [cytosol] + L-methionine-R-sulfoxide [cytosol] + phosphate [cytosol]. L-methionine R-oxide transport via ABC system, encoded by unknown gene and (SQW_RS08125 or SQW_RS07840) and (SQW_RS08120 or SQW_RS07835).
- ATP [cytosol] + H2O [cytosol] + L-methionine [extracellular space] => ADP [cytosol] + H+ [cytosol] + L-methionine [cytosol] + phosphate [cytosol]. L-methionine transport via ABC system, encoded by 1157480.3.2598_25.peg or 1157480.3.2599_24.peg or 1157480.3.2600_23.peg or 1157480.3.2662_25.peg or 1157480.3.2663_24.peg or 1157480.3.2664_23.peg or 1157480.3.511_23.peg.
- Menaquinone 8 [cytosol] <=> Menaquinone 8 [extracellular space]. Menaquinone Secretion/ Uptake (Menaquinone 8), no gene assigned.
- D-Mannitol [extracellular space] + Phosphoenolpyruvate [cytosol] => D-Mannitol 1-phosphate [cytosol] + Pyruvate [cytosol]. mannitol transport via PEP:Pyr PTS, encoded by (SQW_RS10830 or SQW_RS10805) and (SQW_RS10830 or SQW_RS10805) and (SQW_RS05145 or SQW_RS10835 or SQW_RS10815) and SQW_RS12745 and unknown gene.
- ATP [cytosol] + H2O [cytosol] + Mn2+ [extracellular space] => ADP [cytosol] + H+ [cytosol] + Mn2+ [cytosol] + phosphate [cytosol]. manganese transport via ABC system (EC 3.6.3.35), encoded by SQW_RS08415 and SQW_RS08420 and unknown gene and SQW_RS08425.
- H+ [extracellular space] + Mn2+ [extracellular space] => H+ [cytosol] + Mn2+ [cytosol]. manganese transport in via proton symport, encoded by SQW_RS06900.
- Menaquinone 7 [cytosol] => Menaquinone 7 [extracellular space]. Menaquinone 7 secretion, no gene assigned.
- ATP [cytosol] + H2O [cytosol] + Nicotinate [extracellular space] => ADP [cytosol] + H+ [cytosol] + Nicotinate [cytosol] + phosphate [cytosol]. Nicotinic acid transport in via ABC transporter, encoded by 1157480.3.880.peg.
- H+ [extracellular space] + Sodium [cytosol] <=> H+ [cytosol] + Sodium [extracellular space]. Sodium Proton Antiporter (H:Na Is 1:1), encoded by (SQW_RS16825 or SQW_RS15245) or (unknown gene and (SQW_RS15245 or SQW_RS16825)).
- Ammonium [extracellular space] <=> Ammonium [cytosol]. Transport of Ammonium ion (EC 3.2.1.18), no gene assigned.
- O2 [extracellular space] => O2 [cytosol]. O2 transport in via diffusion, no gene assigned.
- ATP [cytosol] + H2O [cytosol] + Lead [cytosol] => ADP [cytosol] + H+ [cytosol] + Lead [extracellular space] + phosphate [cytosol]. Lead (Pb+2) ABC transporter, encoded by SQW_RS06535 or SQW_RS06190 or SQW_RS06180 or SQW_RS12885 or SQW_RS06240 or SQW_RS16200 or SQW_RS06530 or SQW_RS06560 or SQW_RS06225.
- ATP [cytosol] + H2O [cytosol] + phosphate [extracellular space] => ADP [cytosol] + H+ [cytosol] + 2 phosphate [cytosol]. phosphate transport via ABC system (EC 3.6.3.27), encoded by SQW_RS07010 and SQW_RS07005 and (SQW_RS06995 or SQW_RS07000) and (SQW_RS07015 or SQW_RS13100).
- ATP [cytosol] + H2O [cytosol] + (R)-Pantothenate [extracellular space] => ADP [cytosol] + H+ [cytosol] + phosphate [cytosol] + (R)-Pantothenate [cytosol]. Pantothenate transport via ECF transporter, encoded by 1157480.3.1854.peg or 1157480.3.2552.peg.
- ATP [cytosol] + H2O [cytosol] + L-proline [extracellular space] => ADP [cytosol] + H+ [cytosol] + phosphate [cytosol] + L-proline [cytosol]. L-proline transport via ABC system, encoded by SQW_RS16615 or SQW_RS16620.
- ATP [cytosol] + H2O [cytosol] + Putrescine [extracellular space] => ADP [cytosol] + H+ [cytosol] + phosphate [cytosol] + Putrescine [cytosol]. Putrescine-ABC transport (EC 3.6.3.31), encoded by unknown gene and SQW_RS07580 and SQW_RS07575 and SQW_RS07585 and SQW_RS07590 and unknown genes.
- ATP [cytosol] + H2O [cytosol] + Ubiquinone-8 [extracellular space] => ADP [cytosol] + H+ [cytosol] + phosphate [cytosol] + Ubiquinone-8 [cytosol]. Ubiquinone-8 uptake via ABC transporter, no gene assigned.
- H+ [extracellular space] + Riboflavin [extracellular space] <=> H+ [cytosol] + Riboflavin [cytosol]. riboflavin transport in via proton symport reversible, encoded by SQW_RS16930.
- ATP [cytosol] + H2O [cytosol] + Riboflavin [extracellular space] => ADP [cytosol] + H+ [cytosol] + phosphate [cytosol] + Riboflavin [cytosol]. Riboflavin Transport (ATP Dependent), encoded by 1157480.3.2101.peg.
- Phosphoenolpyruvate [cytosol] + Salicin [extracellular space] => Pyruvate [cytosol] + Salicin 6-phosphate [cytosol]. salicin transport via PEP:Pyr PTS, encoded by unknown genes and SQW_RS12745.
- Phosphoenolpyruvate [cytosol] + D-glucitol [extracellular space] => Pyruvate [cytosol] + D-Sorbitol 6-phosphate [cytosol]. D sorbitol transport via PEPPyr PTS, encoded by (SQW_RS14970 or SQW_RS10755) and unknown gene and SQW_RS14960 and SQW_RS14965 and SQW_RS12745.
- H+ [extracellular space] + L-serine [extracellular space] <=> H+ [cytosol] + L-serine [cytosol]. L-serine reversible transport via proton symport, encoded by SQW_RS05065 or SQW_RS04320.
- ATP [cytosol] + H2O [cytosol] + Siroheme [extracellular space] => ADP [cytosol] + H+ [cytosol] + phosphate [cytosol] + Siroheme [cytosol]. Siroheme transport via ABC system, no gene assigned.
- H+ [extracellular space] + sulfate [extracellular space] <=> H+ [cytosol] + sulfate [cytosol]. sulfate transport in via proton symport, encoded by SQW_RS11900.
- ATP [cytosol] + H2O [cytosol] + Spermidine [extracellular space] => ADP [cytosol] + H+ [cytosol] + phosphate [cytosol] + Spermidine [cytosol]. spermidine transport via ABC system (EC 3.6.3.31), encoded by SQW_RS07580 and unknown gene and SQW_RS07575 and SQW_RS07585 and unknown genes and SQW_RS07590.
- ATP [cytosol] + H2O [cytosol] + Stachyose [extracellular space] => ADP [cytosol] + H+ [cytosol] + phosphate [cytosol] + Stachyose [cytosol]. stachyose transport via ABC system (import), no gene assigned.
- H+ [extracellular space] + Succinate [extracellular space] <=> H+ [cytosol] + Succinate [cytosol]. succinate transport via proton symport, no gene assigned.
- Phosphoenolpyruvate [cytosol] + Sucrose [extracellular space] => Pyruvate [cytosol] + Sucrose 6-phosphate [cytosol]. sucrose transport via PEP:Pyr PTS (EC 2.7.1.69), encoded by unknown gene and (SQW_RS04915 or SQW_RS07775 or SQW_RS04745) and SQW_RS12745 and (SQW_RS04745 or SQW_RS04915 or SQW_RS07775).
- ATP [cytosol] + H2O [cytosol] + Thiamin [extracellular space] => ADP [cytosol] + H+ [cytosol] + phosphate [cytosol] + Thiamin [cytosol]. thiamine transport via ABC system, encoded by 1157480.3.2031_25.peg or 1157480.3.2032_23.peg or 1157480.3.2033_24.peg.
- H+ [extracellular space] + L-threonine [extracellular space] <=> H+ [cytosol] + L-threonine [cytosol]. L-threonine reversible transport via proton symport, no gene assigned.
- Phosphoenolpyruvate [cytosol] + Trehalose [extracellular space] => Pyruvate [cytosol] + alpha,alpha-Trehalose 6-phosphate [cytosol]. trehalose transport via PEP:Pyr PTS (EC 2.7.1.69), encoded by unknown gene and SQW_RS04270 and SQW_RS04270 and SQW_RS12745.
- H+ [extracellular space] + L-tryptophan [extracellular space] <=> H+ [cytosol] + L-tryptophan [cytosol]. L-tryptophan reversible transport via proton symport, no gene assigned.
- H+ [extracellular space] + Tyramine [extracellular space] <=> H+ [cytosol] + Tyramine [cytosol]. Tyramine transport in via proton symport reversible, no gene assigned.
- H+ [extracellular space] + L-tyrosine [extracellular space] <=> H+ [cytosol] + L-tyrosine [cytosol]. L-tyrosine reversible transport via proton symport, encoded by 1157480.3.323.peg or 1157480.3.390.peg.
- H+ [extracellular space] + uracil [extracellular space] => H+ [cytosol] + uracil [cytosol]. uracil transport in via proton symport, encoded by SQW_RS15715.
- H+ [extracellular space] + L-valine [extracellular space] <=> H+ [cytosol] + L-valine [cytosol]. L-valine reversible transport via proton symport, encoded by SQW_RS06820 or SQW_RS04310.
- Sodium [extracellular space] + L-valine [extracellular space] => Sodium [cytosol] + L-valine [cytosol]. L-Valine Transport in via Sodium Symport, encoded by 1157480.3.160_27.peg.
- H+ [extracellular space] + Xanthine [extracellular space] => H+ [cytosol] + Xanthine [cytosol]. xanthine transport in via proton symport, encoded by 1157480.3.1999.peg.
- Chloride [extracellular space] <=> Chloride [cytosol]. Major Facilitator(MFS) TCDB:2.A.1.14.6, encoded by SQW_RS06635.
- 7-Aminoclonazepam [extracellular space] <=> 7-Aminoclonazepam [cytosol]. 7-Aminoclonazepam transport, reversible, hypothetical reaction, no gene assigned.
- 7-Amino Nitrozepam [extracellular space] <=> 7-Amino Nitrozepam [cytosol]. 7-Amino Nitrozepam transport, reversible, hypothetical reaction, no gene assigned.
- Chloramphenicol [extracellular space] <=> Chloramphenicol [cytosol]. Chloramphenicol transport, reversible, hypothetical reaction, no gene assigned.
- Clonazepam [extracellular space] <=> Clonazepam [cytosol]. Clonazepam transport, reversible, hypothetical reaction, no gene assigned.
- 1,4-Dihydroxy-2-naphthoate [extracellular space] <=> 1,4-Dihydroxy-2-naphthoate [cytosol]. Transport of 1,4-Dihydroxy-2-naphthoate, hypothetical reaction, no gene assigned.
- Nitrosochloramphenicol [extracellular space] <=> Nitrosochloramphenicol [cytosol]. Nitrosochloramphenicol transport, reversible, hypothetical reaction, no gene assigned.
- Nitrazepam, Benzalin, Neozepam [extracellular space] <=> Nitrazepam, Benzalin, Neozepam [cytosol]. Nitrazepam transport, reversible, hypothetical reaction, no gene assigned.
- ATP [cytosol] + Cu2+ [extracellular space] + H2O [cytosol] => ADP [cytosol] + Cu2+ [cytosol] + H+ [cytosol] + phosphate [cytosol]. Copper transport via ABC system (EC 3.6.3.4), encoded by SQW_RS06225 or SQW_RS06560 or SQW_RS06530 or SQW_RS16200 or SQW_RS06240 or SQW_RS12885 or SQW_RS06180 or SQW_RS06100 or SQW_RS06535 or SQW_RS06190.
- ATP [cytosol] + Cu2+ [cytosol] + H2O [cytosol] => ADP [cytosol] + Cu2+ [extracellular space] + H+ [cytosol] + phosphate [cytosol]. Copper export via ATPase (EC 3.6.3, 3.6.3.4), encoded by SQW_RS06240 or SQW_RS16200 or SQW_RS12885 or SQW_RS06530 or SQW_RS06560 or SQW_RS06225 or SQW_RS06190 or SQW_RS06535 or SQW_RS06100 or SQW_RS06180.
- ATP [cytosol] + Folate [cytosol] + H2O [cytosol] => ADP [cytosol] + Folate [extracellular space] + H+ [cytosol] + phosphate [cytosol]. Folate Transport by ABCa11, encoded by 1157480.3.2068_25.peg or 1157480.3.883_25.peg or 1157480.3.97_27.peg or 1157480.3.98_27.peg or 1157480.3.99_26.peg.
- Folate [extracellular space] + H+ [extracellular space] <=> Folate [cytosol] + H+ [cytosol]. Folate Transport via Proton Symport, no gene assigned.
- ATP [cytosol] + H2O [cytosol] + magnesium [extracellular space] => ADP [cytosol] + H+ [cytosol] + magnesium [cytosol] + phosphate [cytosol]. magnesium transport via ABC system (EC 3.6.3.2), no gene assigned.
- magnesium [cytosol] <=> magnesium [extracellular space]. magnesium transport in/out via permease (no H+), encoded by SQW_RS12285.
- ATP [cytosol] + H2O [cytosol] + D-ribose [cytosol] => ADP [cytosol] + H+ [cytosol] + phosphate [cytosol] + D-ribose [extracellular space]. D-ribose transport out via ABC system, encoded by unknown genes and SQW_RS05550.
- ATP [cytosol] + H2O [cytosol] + D-ribose [extracellular space] => ADP [cytosol] + H+ [cytosol] + phosphate [cytosol] + D-ribose [cytosol]. D-ribose transport via ABC system (EC 3.6.3.17), encoded by unknown genes and SQW_RS05550.

Genes: SQW_RS12745, SQW_RS17165, SQW_RS09580, 1157480.3.1780_58.peg, SQW_RS04080, SQW_RS11035, SQW_RS11025, SQW_RS04090, SQW_RS04075, SQW_RS11030, SQW_RS04095, SQW_RS11010, 1157480.3.162.peg, 1157480.3.324.peg, 1157480.3.2593.peg, SQW_RS09000, SQW_RS09010, SQW_RS09005, SQW_RS11085, SQW_RS16355, SQW_RS16350, SQW_RS16345, SQW_RS10485, SQW_RS10490, 1157480.3.140_16.peg, SQW_RS06180, SQW_RS06190, SQW_RS06535, SQW_RS06225, SQW_RS06560, SQW_RS06530, SQW_RS12885, SQW_RS16200, SQW_RS06240, SQW_RS12650, SQW_RS10615, SQW_RS04980, SQW_RS08975, SQW_RS12415, SQW_RS05000, SQW_RS17150, SQW_RS17100, SQW_RS04995, SQW_RS12410, SQW_RS08965, SQW_RS08955, SQW_RS04990, SQW_RS12405, SQW_RS07060, SQW_RS04510, SQW_RS04520, SQW_RS04515, SQW_RS04525, SQW_RS10865, SQW_RS12285, SQW_RS06100, SQW_RS04320, SQW_RS05065, 1157480.3.323.peg, 1157480.3.390.peg, 1157480.3.391.peg, SQW_RS05550, SQW_RS10470, SQW_RS04140, SQW_RS04145, SQW_RS04130, 1157480.3.2068_25.peg, 1157480.3.883_25.peg, 1157480.3.97_27.peg, 1157480.3.98_27.peg, 1157480.3.99_26.peg, SQW_RS04230, SQW_RS11690, SQW_RS14465, SQW_RS11685, SQW_RS05395, SQW_RS16025, SQW_RS14310, SQW_RS04835, SQW_RS15185, SQW_RS16615, SQW_RS16620, SQW_RS04185, SQW_RS05250, 1157480.3.162_7.peg, 1157480.3.2593_7.peg, 1157480.3.324_7.peg, 1157480.3.2727_16.peg, 1157480.3.1791.peg, SQW_RS13000, SQW_RS04735, SQW_RS05205, SQW_RS04310, SQW_RS06820, 1157480.3.160_27.peg, SQW_RS10855, SQW_RS07320, SQW_RS12630, 1157480.3.163_28.peg, 1157480.3.164_23_24.peg, SQW_RS18145, SQW_RS18140, SQW_RS15330, SQW_RS10685, SQW_RS15335, SQW_RS15325, SQW_RS13195, SQW_RS11135, SQW_RS12215, SQW_RS13185, SQW_RS12200, SQW_RS11125, SQW_RS12205, SQW_RS12210, SQW_RS11130, SQW_RS13200, SQW_RS11120, SQW_RS07840, SQW_RS08125, SQW_RS08120, SQW_RS07835, 1157480.3.2598_25.peg, 1157480.3.2599_24.peg, 1157480.3.2600_23.peg, 1157480.3.2662_25.peg, 1157480.3.2663_24.peg, 1157480.3.2664_23.peg, 1157480.3.511_23.peg, SQW_RS10830, SQW_RS10805, SQW_RS05145, SQW_RS10835, SQW_RS10815, SQW_RS08415, SQW_RS08420, SQW_RS08425, SQW_RS06900, 1157480.3.880.peg, SQW_RS16825, SQW_RS15245, SQW_RS07010, SQW_RS07005, SQW_RS06995, SQW_RS07000, SQW_RS07015, SQW_RS13100, 1157480.3.1854.peg, 1157480.3.2552.peg, SQW_RS07580, SQW_RS07575, SQW_RS07585, SQW_RS07590, SQW_RS16930, 1157480.3.2101.peg, SQW_RS14970, SQW_RS10755, SQW_RS14960, SQW_RS14965, SQW_RS11900, SQW_RS04915, SQW_RS07775, SQW_RS04745, 1157480.3.2031_25.peg, 1157480.3.2032_23.peg, 1157480.3.2033_24.peg, SQW_RS04270, SQW_RS15715, 1157480.3.1999.peg, SQW_RS09780, SQW_RS09775, SQW_RS09785, 1157480.3.2099.peg, 1157480.3.2583.peg, 1157480.3.2680.peg, SQW_RS06635